One subsystem of Pre-synaptic neuron GSMM (SchroederLabWSU/ecMMU1868-TPS), a genome-scale metabolic model of Mus musculus: 217 reactions and 53 genes (part 2 of 2).

reaction | equation | compartment | EC | gene rule | PMID
Unspecific Monooxygenase | Arachidonate + Proton + Nicotinamide Adenine Dinucleotide Phosphate - Reduced + Oxygen + 0.127306 prot_Q9D816 -> 5,6-Epoxy-8,11,14-eicosatrienoic Acid + Water + Nicotinamide Adenine Dinucleotide Phosphate | cytoplasm | - | Cyp2c55 | -
Unspecific Monooxygenase | Arachidonate + Proton + Nicotinamide Adenine Dinucleotide Phosphate - Reduced + Oxygen + 0.113145 prot_A0A1B0GSV7 -> 5,6-Epoxy-8,11,14-eicosatrienoic Acid + Water + Nicotinamide Adenine Dinucleotide Phosphate | cytoplasm | - | Cyp2e1 | -
Unspecific Monooxygenase | Arachidonate + Proton + Nicotinamide Adenine Dinucleotide Phosphate - Reduced + Oxygen + 0.131155 prot_O54750 -> 5,6-Epoxy-8,11,14-eicosatrienoic Acid + Water + Nicotinamide Adenine Dinucleotide Phosphate | cytoplasm | - | Cyp2j6 | -
Unspecific Monooxygenase | Arachidonate + Proton + Nicotinamide Adenine Dinucleotide Phosphate - Reduced + Oxygen + 5.37369 prot_Q91W87 -> 8,9-Epoxyeicosatrienoic Acid + Water + Nicotinamide Adenine Dinucleotide Phosphate | cytoplasm | - | Cyp2d22 | -
Unspecific Monooxygenase | Arachidonate + Proton + Nicotinamide Adenine Dinucleotide Phosphate - Reduced + Oxygen + 0.107889 prot_C3UPC8 -> 8,9-Epoxyeicosatrienoic Acid + Water + Nicotinamide Adenine Dinucleotide Phosphate | cytoplasm | - | Cyp19a1 | -
Unspecific Monooxygenase | Arachidonate + Proton + Nicotinamide Adenine Dinucleotide Phosphate - Reduced + Oxygen + 163.243 prot_Q8BRY0 -> 8,9-Epoxyeicosatrienoic Acid + Water + Nicotinamide Adenine Dinucleotide Phosphate | cytoplasm | - | Cyp1b1 | -
Unspecific Monooxygenase | Arachidonate + Proton + Nicotinamide Adenine Dinucleotide Phosphate - Reduced + Oxygen + 198.571 prot_D6RJ25 -> 8,9-Epoxyeicosatrienoic Acid + Water + Nicotinamide Adenine Dinucleotide Phosphate | cytoplasm | - | Cyp2c66 | -
Unspecific Monooxygenase | Arachidonate + Proton + Nicotinamide Adenine Dinucleotide Phosphate - Reduced + Oxygen + 0.127567 prot_Q148B1 -> 8,9-Epoxyeicosatrienoic Acid + Water + Nicotinamide Adenine Dinucleotide Phosphate | cytoplasm | - | Cyp2c65 | -
Unspecific Monooxygenase | Arachidonate + Proton + Nicotinamide Adenine Dinucleotide Phosphate - Reduced + Oxygen + 0.127608 prot_P56655 -> 8,9-Epoxyeicosatrienoic Acid + Water + Nicotinamide Adenine Dinucleotide Phosphate | cytoplasm | - | Cyp2c38 | -
Unspecific Monooxygenase | Arachidonate + Proton + Nicotinamide Adenine Dinucleotide Phosphate - Reduced + Oxygen + 0.126443 prot_Q64458 -> 8,9-Epoxyeicosatrienoic Acid + Water + Nicotinamide Adenine Dinucleotide Phosphate | cytoplasm | - | Cyp2c29 | -
Unspecific Monooxygenase | Arachidonate + Proton + Nicotinamide Adenine Dinucleotide Phosphate - Reduced + Oxygen + 0.126695 prot_P56656 -> 8,9-Epoxyeicosatrienoic Acid + Water + Nicotinamide Adenine Dinucleotide Phosphate | cytoplasm | - | Cyp2c39 | -
Unspecific Monooxygenase | Arachidonate + Proton + Nicotinamide Adenine Dinucleotide Phosphate - Reduced + Oxygen + 0.134418 prot_Q05A20 -> 8,9-Epoxyeicosatrienoic Acid + Water + Nicotinamide Adenine Dinucleotide Phosphate | cytoplasm | - | Cyp1a1 | -
Unspecific Monooxygenase | Arachidonate + Proton + Nicotinamide Adenine Dinucleotide Phosphate - Reduced + Oxygen + 0.132044 prot_B6VGH4 -> 8,9-Epoxyeicosatrienoic Acid + Water + Nicotinamide Adenine Dinucleotide Phosphate | cytoplasm | - | Cyp1a2 | -
Unspecific Monooxygenase | Arachidonate + Proton + Nicotinamide Adenine Dinucleotide Phosphate - Reduced + Oxygen + 1.70283 prot_Q3TNA0 -> 8,9-Epoxyeicosatrienoic Acid + Water + Nicotinamide Adenine Dinucleotide Phosphate | cytoplasm | - | Cyp4b1 | -
Unspecific Monooxygenase | Arachidonate + Proton + Nicotinamide Adenine Dinucleotide Phosphate - Reduced + Oxygen + 0.119178 prot_Q9JMA7 -> 8,9-Epoxyeicosatrienoic Acid + Water + Nicotinamide Adenine Dinucleotide Phosphate | cytoplasm | - | Cyp3a41b | -
Unspecific Monooxygenase | Arachidonate + Proton + Nicotinamide Adenine Dinucleotide Phosphate - Reduced + Oxygen + 2.3714 prot_Q9CX98 -> 8,9-Epoxyeicosatrienoic Acid + Water + Nicotinamide Adenine Dinucleotide Phosphate | cytoplasm | - | Cyp2u1 | -
Unspecific Monooxygenase | Arachidonate + Proton + Nicotinamide Adenine Dinucleotide Phosphate - Reduced + Oxygen + 0.116494 prot_D3Z707 -> 8,9-Epoxyeicosatrienoic Acid + Water + Nicotinamide Adenine Dinucleotide Phosphate | cytoplasm | - | Cyp3a25 | -
Unspecific Monooxygenase | Arachidonate + Proton + Nicotinamide Adenine Dinucleotide Phosphate - Reduced + Oxygen + 0.405698 prot_Q3UW87 -> 8,9-Epoxyeicosatrienoic Acid + Water + Nicotinamide Adenine Dinucleotide Phosphate | cytoplasm | - | Cyp3a13 | -
Unspecific Monooxygenase | Arachidonate + Proton + Nicotinamide Adenine Dinucleotide Phosphate - Reduced + Oxygen + 0.189056 prot_A0A0G2JE14 -> 8,9-Epoxyeicosatrienoic Acid + Water + Nicotinamide Adenine Dinucleotide Phosphate | cytoplasm | - | Cyp3a59 | -
Unspecific Monooxygenase | Arachidonate + Proton + Nicotinamide Adenine Dinucleotide Phosphate - Reduced + Oxygen + 0.701266 prot_D3YYZ0 -> 8,9-Epoxyeicosatrienoic Acid + Water + Nicotinamide Adenine Dinucleotide Phosphate | cytoplasm | - | Cyp3a57 | -
Unspecific Monooxygenase | Arachidonate + Proton + Nicotinamide Adenine Dinucleotide Phosphate - Reduced + Oxygen + 0.112999 prot_D3Z7F1 -> 8,9-Epoxyeicosatrienoic Acid + Water + Nicotinamide Adenine Dinucleotide Phosphate | cytoplasm | - | Cyp2s1 | -
Unspecific Monooxygenase | Arachidonate + Proton + Nicotinamide Adenine Dinucleotide Phosphate - Reduced + Oxygen + 4.29393 prot_B2RY43 -> 8,9-Epoxyeicosatrienoic Acid + Water + Nicotinamide Adenine Dinucleotide Phosphate | cytoplasm | - | Cyp4f40 | -
Unspecific Monooxygenase | Arachidonate + Proton + Nicotinamide Adenine Dinucleotide Phosphate - Reduced + Oxygen + 0.105531 prot_A0A3Q4EC89 -> 8,9-Epoxyeicosatrienoic Acid + Water + Nicotinamide Adenine Dinucleotide Phosphate | cytoplasm | - | Cyp4f14 | -
Unspecific Monooxygenase | Arachidonate + Proton + Nicotinamide Adenine Dinucleotide Phosphate - Reduced + Oxygen + 3.29141 prot_Q6A152 -> 8,9-Epoxyeicosatrienoic Acid + Water + Nicotinamide Adenine Dinucleotide Phosphate | cytoplasm | - | Cyp4x1 | -
Unspecific Monooxygenase | Arachidonate + Proton + Nicotinamide Adenine Dinucleotide Phosphate - Reduced + Oxygen + 11.7409 prot_Q8VCA4 -> 8,9-Epoxyeicosatrienoic Acid + Water + Nicotinamide Adenine Dinucleotide Phosphate | cytoplasm | - | Cyp4f15 | -
Unspecific Monooxygenase | Arachidonate + Proton + Nicotinamide Adenine Dinucleotide Phosphate - Reduced + Oxygen + 0.179346 prot_Q3UEN8 -> 8,9-Epoxyeicosatrienoic Acid + Water + Nicotinamide Adenine Dinucleotide Phosphate | cytoplasm | - | Cyp3a11 | -
Unspecific Monooxygenase | Arachidonate + Proton + Nicotinamide Adenine Dinucleotide Phosphate - Reduced + Oxygen + 0.129071 prot_G3X8Q9 -> 8,9-Epoxyeicosatrienoic Acid + Water + Nicotinamide Adenine Dinucleotide Phosphate | cytoplasm | - | Cyp2b10 | -
Unspecific Monooxygenase | Arachidonate + Proton + Nicotinamide Adenine Dinucleotide Phosphate - Reduced + Oxygen + 7.25081 prot_P33267 -> 8,9-Epoxyeicosatrienoic Acid + Water + Nicotinamide Adenine Dinucleotide Phosphate | cytoplasm | - | Cyp2f2 | -
Unspecific Monooxygenase | Arachidonate + Proton + Nicotinamide Adenine Dinucleotide Phosphate - Reduced + Oxygen + 0.128863 prot_P15392 -> 8,9-Epoxyeicosatrienoic Acid + Water + Nicotinamide Adenine Dinucleotide Phosphate | cytoplasm | - | Cyp2a4 | -
Unspecific Monooxygenase | Arachidonate + Proton + Nicotinamide Adenine Dinucleotide Phosphate - Reduced + Oxygen + 0.0342229 prot_F7B9W9 -> 8,9-Epoxyeicosatrienoic Acid + Water + Nicotinamide Adenine Dinucleotide Phosphate | cytoplasm | - | Cyp2a5 | -
Unspecific Monooxygenase | Arachidonate + Proton + Nicotinamide Adenine Dinucleotide Phosphate - Reduced + Oxygen + 0.131597 prot_Q9JMA7 -> 8,9-Epoxyeicosatrienoic Acid + Water + Nicotinamide Adenine Dinucleotide Phosphate | cytoplasm | - | Cyp3a41a | -
Unspecific Monooxygenase | Arachidonate + Proton + Nicotinamide Adenine Dinucleotide Phosphate - Reduced + Oxygen + 1.11748 prot_Q9EQW4 -> 8,9-Epoxyeicosatrienoic Acid + Water + Nicotinamide Adenine Dinucleotide Phosphate | cytoplasm | - | Cyp3a44 | -
Unspecific Monooxygenase | Arachidonate + Proton + Nicotinamide Adenine Dinucleotide Phosphate - Reduced + Oxygen + 0.209243 prot_Q2KHL4 -> 8,9-Epoxyeicosatrienoic Acid + Water + Nicotinamide Adenine Dinucleotide Phosphate | cytoplasm | - | Cyp3a16 | -
Unspecific Monooxygenase | Arachidonate + Proton + Nicotinamide Adenine Dinucleotide Phosphate - Reduced + Oxygen + 0.127306 prot_Q9D816 -> 8,9-Epoxyeicosatrienoic Acid + Water + Nicotinamide Adenine Dinucleotide Phosphate | cytoplasm | - | Cyp2c55 | -
Unspecific Monooxygenase | Arachidonate + Proton + Nicotinamide Adenine Dinucleotide Phosphate - Reduced + Oxygen + 0.113145 prot_A0A1B0GSV7 -> 8,9-Epoxyeicosatrienoic Acid + Water + Nicotinamide Adenine Dinucleotide Phosphate | cytoplasm | - | Cyp2e1 | -
Unspecific Monooxygenase | Arachidonate + Proton + Nicotinamide Adenine Dinucleotide Phosphate - Reduced + Oxygen + 0.131155 prot_O54750 -> 8,9-Epoxyeicosatrienoic Acid + Water + Nicotinamide Adenine Dinucleotide Phosphate | cytoplasm | - | Cyp2j6 | -
HMR 0950 | Arachidonate + Proton + Nicotinamide Adenine Dinucleotide Phosphate - Reduced + Oxygen + 5.37369 prot_Q91W87 -> 11,12-Epoxyeicosatrienoic Acid + Water + Nicotinamide Adenine Dinucleotide Phosphate | cytoplasm | - | Cyp2d22 | -
HMR 0950 | Arachidonate + Proton + Nicotinamide Adenine Dinucleotide Phosphate - Reduced + Oxygen + 0.107889 prot_C3UPC8 -> 11,12-Epoxyeicosatrienoic Acid + Water + Nicotinamide Adenine Dinucleotide Phosphate | cytoplasm | - | Cyp19a1 | -
HMR 0950 | Arachidonate + Proton + Nicotinamide Adenine Dinucleotide Phosphate - Reduced + Oxygen + 163.243 prot_Q8BRY0 -> 11,12-Epoxyeicosatrienoic Acid + Water + Nicotinamide Adenine Dinucleotide Phosphate | cytoplasm | - | Cyp1b1 | -
HMR 0950 | Arachidonate + Proton + Nicotinamide Adenine Dinucleotide Phosphate - Reduced + Oxygen + 198.571 prot_D6RJ25 -> 11,12-Epoxyeicosatrienoic Acid + Water + Nicotinamide Adenine Dinucleotide Phosphate | cytoplasm | - | Cyp2c66 | -
HMR 0950 | Arachidonate + Proton + Nicotinamide Adenine Dinucleotide Phosphate - Reduced + Oxygen + 0.127567 prot_Q148B1 -> 11,12-Epoxyeicosatrienoic Acid + Water + Nicotinamide Adenine Dinucleotide Phosphate | cytoplasm | - | Cyp2c65 | -
HMR 0950 | Arachidonate + Proton + Nicotinamide Adenine Dinucleotide Phosphate - Reduced + Oxygen + 0.127608 prot_P56655 -> 11,12-Epoxyeicosatrienoic Acid + Water + Nicotinamide Adenine Dinucleotide Phosphate | cytoplasm | - | Cyp2c38 | -
HMR 0950 | Arachidonate + Proton + Nicotinamide Adenine Dinucleotide Phosphate - Reduced + Oxygen + 0.126443 prot_Q64458 -> 11,12-Epoxyeicosatrienoic Acid + Water + Nicotinamide Adenine Dinucleotide Phosphate | cytoplasm | - | Cyp2c29 | -
HMR 0950 | Arachidonate + Proton + Nicotinamide Adenine Dinucleotide Phosphate - Reduced + Oxygen + 0.126695 prot_P56656 -> 11,12-Epoxyeicosatrienoic Acid + Water + Nicotinamide Adenine Dinucleotide Phosphate | cytoplasm | - | Cyp2c39 | -
HMR 0950 | Arachidonate + Proton + Nicotinamide Adenine Dinucleotide Phosphate - Reduced + Oxygen + 0.134418 prot_Q05A20 -> 11,12-Epoxyeicosatrienoic Acid + Water + Nicotinamide Adenine Dinucleotide Phosphate | cytoplasm | - | Cyp1a1 | -
HMR 0950 | Arachidonate + Proton + Nicotinamide Adenine Dinucleotide Phosphate - Reduced + Oxygen + 0.132044 prot_B6VGH4 -> 11,12-Epoxyeicosatrienoic Acid + Water + Nicotinamide Adenine Dinucleotide Phosphate | cytoplasm | - | Cyp1a2 | -
HMR 0950 | Arachidonate + Proton + Nicotinamide Adenine Dinucleotide Phosphate - Reduced + Oxygen + 1.70283 prot_Q3TNA0 -> 11,12-Epoxyeicosatrienoic Acid + Water + Nicotinamide Adenine Dinucleotide Phosphate | cytoplasm | - | Cyp4b1 | -
HMR 0950 | Arachidonate + Proton + Nicotinamide Adenine Dinucleotide Phosphate - Reduced + Oxygen + 0.119178 prot_Q9JMA7 -> 11,12-Epoxyeicosatrienoic Acid + Water + Nicotinamide Adenine Dinucleotide Phosphate | cytoplasm | - | Cyp3a41b | -
HMR 0950 | Arachidonate + Proton + Nicotinamide Adenine Dinucleotide Phosphate - Reduced + Oxygen + 2.3714 prot_Q9CX98 -> 11,12-Epoxyeicosatrienoic Acid + Water + Nicotinamide Adenine Dinucleotide Phosphate | cytoplasm | - | Cyp2u1 | -
HMR 0950 | Arachidonate + Proton + Nicotinamide Adenine Dinucleotide Phosphate - Reduced + Oxygen + 0.116494 prot_D3Z707 -> 11,12-Epoxyeicosatrienoic Acid + Water + Nicotinamide Adenine Dinucleotide Phosphate | cytoplasm | - | Cyp3a25 | -
HMR 0950 | Arachidonate + Proton + Nicotinamide Adenine Dinucleotide Phosphate - Reduced + Oxygen + 0.405698 prot_Q3UW87 -> 11,12-Epoxyeicosatrienoic Acid + Water + Nicotinamide Adenine Dinucleotide Phosphate | cytoplasm | - | Cyp3a13 | -
HMR 0950 | Arachidonate + Proton + Nicotinamide Adenine Dinucleotide Phosphate - Reduced + Oxygen + 0.189056 prot_A0A0G2JE14 -> 11,12-Epoxyeicosatrienoic Acid + Water + Nicotinamide Adenine Dinucleotide Phosphate | cytoplasm | - | Cyp3a59 | -
HMR 0950 | Arachidonate + Proton + Nicotinamide Adenine Dinucleotide Phosphate - Reduced + Oxygen + 0.701266 prot_D3YYZ0 -> 11,12-Epoxyeicosatrienoic Acid + Water + Nicotinamide Adenine Dinucleotide Phosphate | cytoplasm | - | Cyp3a57 | -
HMR 0950 | Arachidonate + Proton + Nicotinamide Adenine Dinucleotide Phosphate - Reduced + Oxygen + 0.112999 prot_D3Z7F1 -> 11,12-Epoxyeicosatrienoic Acid + Water + Nicotinamide Adenine Dinucleotide Phosphate | cytoplasm | - | Cyp2s1 | -
HMR 0950 | Arachidonate + Proton + Nicotinamide Adenine Dinucleotide Phosphate - Reduced + Oxygen + 4.29393 prot_B2RY43 -> 11,12-Epoxyeicosatrienoic Acid + Water + Nicotinamide Adenine Dinucleotide Phosphate | cytoplasm | - | Cyp4f40 | -
HMR 0950 | Arachidonate + Proton + Nicotinamide Adenine Dinucleotide Phosphate - Reduced + Oxygen + 0.105531 prot_A0A3Q4EC89 -> 11,12-Epoxyeicosatrienoic Acid + Water + Nicotinamide Adenine Dinucleotide Phosphate | cytoplasm | - | Cyp4f14 | -
HMR 0950 | Arachidonate + Proton + Nicotinamide Adenine Dinucleotide Phosphate - Reduced + Oxygen + 3.29141 prot_Q6A152 -> 11,12-Epoxyeicosatrienoic Acid + Water + Nicotinamide Adenine Dinucleotide Phosphate | cytoplasm | - | Cyp4x1 | -
HMR 0950 | Arachidonate + Proton + Nicotinamide Adenine Dinucleotide Phosphate - Reduced + Oxygen + 11.7409 prot_Q8VCA4 -> 11,12-Epoxyeicosatrienoic Acid + Water + Nicotinamide Adenine Dinucleotide Phosphate | cytoplasm | - | Cyp4f15 | -
HMR 0950 | Arachidonate + Proton + Nicotinamide Adenine Dinucleotide Phosphate - Reduced + Oxygen + 0.179346 prot_Q3UEN8 -> 11,12-Epoxyeicosatrienoic Acid + Water + Nicotinamide Adenine Dinucleotide Phosphate | cytoplasm | - | Cyp3a11 | -
HMR 0950 | Arachidonate + Proton + Nicotinamide Adenine Dinucleotide Phosphate - Reduced + Oxygen + 0.129071 prot_G3X8Q9 -> 11,12-Epoxyeicosatrienoic Acid + Water + Nicotinamide Adenine Dinucleotide Phosphate | cytoplasm | - | Cyp2b10 | -
HMR 0950 | Arachidonate + Proton + Nicotinamide Adenine Dinucleotide Phosphate - Reduced + Oxygen + 7.25081 prot_P33267 -> 11,12-Epoxyeicosatrienoic Acid + Water + Nicotinamide Adenine Dinucleotide Phosphate | cytoplasm | - | Cyp2f2 | -
HMR 0950 | Arachidonate + Proton + Nicotinamide Adenine Dinucleotide Phosphate - Reduced + Oxygen + 0.128863 prot_P15392 -> 11,12-Epoxyeicosatrienoic Acid + Water + Nicotinamide Adenine Dinucleotide Phosphate | cytoplasm | - | Cyp2a4 | -
HMR 0950 | Arachidonate + Proton + Nicotinamide Adenine Dinucleotide Phosphate - Reduced + Oxygen + 0.0342229 prot_F7B9W9 -> 11,12-Epoxyeicosatrienoic Acid + Water + Nicotinamide Adenine Dinucleotide Phosphate | cytoplasm | - | Cyp2a5 | -
HMR 0950 | Arachidonate + Proton + Nicotinamide Adenine Dinucleotide Phosphate - Reduced + Oxygen + 0.131597 prot_Q9JMA7 -> 11,12-Epoxyeicosatrienoic Acid + Water + Nicotinamide Adenine Dinucleotide Phosphate | cytoplasm | - | Cyp3a41a | -
HMR 0950 | Arachidonate + Proton + Nicotinamide Adenine Dinucleotide Phosphate - Reduced + Oxygen + 1.11748 prot_Q9EQW4 -> 11,12-Epoxyeicosatrienoic Acid + Water + Nicotinamide Adenine Dinucleotide Phosphate | cytoplasm | - | Cyp3a44 | -
HMR 0950 | Arachidonate + Proton + Nicotinamide Adenine Dinucleotide Phosphate - Reduced + Oxygen + 0.209243 prot_Q2KHL4 -> 11,12-Epoxyeicosatrienoic Acid + Water + Nicotinamide Adenine Dinucleotide Phosphate | cytoplasm | - | Cyp3a16 | -
HMR 0950 | Arachidonate + Proton + Nicotinamide Adenine Dinucleotide Phosphate - Reduced + Oxygen + 0.127306 prot_Q9D816 -> 11,12-Epoxyeicosatrienoic Acid + Water + Nicotinamide Adenine Dinucleotide Phosphate | cytoplasm | - | Cyp2c55 | -
HMR 0950 | Arachidonate + Proton + Nicotinamide Adenine Dinucleotide Phosphate - Reduced + Oxygen + 0.113145 prot_A0A1B0GSV7 -> 11,12-Epoxyeicosatrienoic Acid + Water + Nicotinamide Adenine Dinucleotide Phosphate | cytoplasm | - | Cyp2e1 | -
HMR 0950 | Arachidonate + Proton + Nicotinamide Adenine Dinucleotide Phosphate - Reduced + Oxygen + 0.131155 prot_O54750 -> 11,12-Epoxyeicosatrienoic Acid + Water + Nicotinamide Adenine Dinucleotide Phosphate | cytoplasm | - | Cyp2j6 | -
HMR 0954 | Arachidonate + Proton + Nicotinamide Adenine Dinucleotide Phosphate - Reduced + Oxygen + 5.37369 prot_Q91W87 -> 14,15-Epoxy-5,8,11-Eicosatrienoic Acid + Water + Nicotinamide Adenine Dinucleotide Phosphate | cytoplasm | - | Cyp2d22 | -
HMR 0954 | Arachidonate + Proton + Nicotinamide Adenine Dinucleotide Phosphate - Reduced + Oxygen + 0.107889 prot_C3UPC8 -> 14,15-Epoxy-5,8,11-Eicosatrienoic Acid + Water + Nicotinamide Adenine Dinucleotide Phosphate | cytoplasm | - | Cyp19a1 | -
HMR 0954 | Arachidonate + Proton + Nicotinamide Adenine Dinucleotide Phosphate - Reduced + Oxygen + 163.243 prot_Q8BRY0 -> 14,15-Epoxy-5,8,11-Eicosatrienoic Acid + Water + Nicotinamide Adenine Dinucleotide Phosphate | cytoplasm | - | Cyp1b1 | -
HMR 0954 | Arachidonate + Proton + Nicotinamide Adenine Dinucleotide Phosphate - Reduced + Oxygen + 198.571 prot_D6RJ25 -> 14,15-Epoxy-5,8,11-Eicosatrienoic Acid + Water + Nicotinamide Adenine Dinucleotide Phosphate | cytoplasm | - | Cyp2c66 | -
HMR 0954 | Arachidonate + Proton + Nicotinamide Adenine Dinucleotide Phosphate - Reduced + Oxygen + 0.127567 prot_Q148B1 -> 14,15-Epoxy-5,8,11-Eicosatrienoic Acid + Water + Nicotinamide Adenine Dinucleotide Phosphate | cytoplasm | - | Cyp2c65 | -
HMR 0954 | Arachidonate + Proton + Nicotinamide Adenine Dinucleotide Phosphate - Reduced + Oxygen + 0.127608 prot_P56655 -> 14,15-Epoxy-5,8,11-Eicosatrienoic Acid + Water + Nicotinamide Adenine Dinucleotide Phosphate | cytoplasm | - | Cyp2c38 | -
HMR 0954 | Arachidonate + Proton + Nicotinamide Adenine Dinucleotide Phosphate - Reduced + Oxygen + 0.126443 prot_Q64458 -> 14,15-Epoxy-5,8,11-Eicosatrienoic Acid + Water + Nicotinamide Adenine Dinucleotide Phosphate | cytoplasm | - | Cyp2c29 | -
HMR 0954 | Arachidonate + Proton + Nicotinamide Adenine Dinucleotide Phosphate - Reduced + Oxygen + 0.126695 prot_P56656 -> 14,15-Epoxy-5,8,11-Eicosatrienoic Acid + Water + Nicotinamide Adenine Dinucleotide Phosphate | cytoplasm | - | Cyp2c39 | -
HMR 0954 | Arachidonate + Proton + Nicotinamide Adenine Dinucleotide Phosphate - Reduced + Oxygen + 0.134418 prot_Q05A20 -> 14,15-Epoxy-5,8,11-Eicosatrienoic Acid + Water + Nicotinamide Adenine Dinucleotide Phosphate | cytoplasm | - | Cyp1a1 | -
HMR 0954 | Arachidonate + Proton + Nicotinamide Adenine Dinucleotide Phosphate - Reduced + Oxygen + 0.132044 prot_B6VGH4 -> 14,15-Epoxy-5,8,11-Eicosatrienoic Acid + Water + Nicotinamide Adenine Dinucleotide Phosphate | cytoplasm | - | Cyp1a2 | -
HMR 0954 | Arachidonate + Proton + Nicotinamide Adenine Dinucleotide Phosphate - Reduced + Oxygen + 1.70283 prot_Q3TNA0 -> 14,15-Epoxy-5,8,11-Eicosatrienoic Acid + Water + Nicotinamide Adenine Dinucleotide Phosphate | cytoplasm | - | Cyp4b1 | -
HMR 0954 | Arachidonate + Proton + Nicotinamide Adenine Dinucleotide Phosphate - Reduced + Oxygen + 0.119178 prot_Q9JMA7 -> 14,15-Epoxy-5,8,11-Eicosatrienoic Acid + Water + Nicotinamide Adenine Dinucleotide Phosphate | cytoplasm | - | Cyp3a41b | -
HMR 0954 | Arachidonate + Proton + Nicotinamide Adenine Dinucleotide Phosphate - Reduced + Oxygen + 2.3714 prot_Q9CX98 -> 14,15-Epoxy-5,8,11-Eicosatrienoic Acid + Water + Nicotinamide Adenine Dinucleotide Phosphate | cytoplasm | - | Cyp2u1 | -
HMR 0954 | Arachidonate + Proton + Nicotinamide Adenine Dinucleotide Phosphate - Reduced + Oxygen + 0.116494 prot_D3Z707 -> 14,15-Epoxy-5,8,11-Eicosatrienoic Acid + Water + Nicotinamide Adenine Dinucleotide Phosphate | cytoplasm | - | Cyp3a25 | -
HMR 0954 | Arachidonate + Proton + Nicotinamide Adenine Dinucleotide Phosphate - Reduced + Oxygen + 0.405698 prot_Q3UW87 -> 14,15-Epoxy-5,8,11-Eicosatrienoic Acid + Water + Nicotinamide Adenine Dinucleotide Phosphate | cytoplasm | - | Cyp3a13 | -
HMR 0954 | Arachidonate + Proton + Nicotinamide Adenine Dinucleotide Phosphate - Reduced + Oxygen + 0.189056 prot_A0A0G2JE14 -> 14,15-Epoxy-5,8,11-Eicosatrienoic Acid + Water + Nicotinamide Adenine Dinucleotide Phosphate | cytoplasm | - | Cyp3a59 | -
HMR 0954 | Arachidonate + Proton + Nicotinamide Adenine Dinucleotide Phosphate - Reduced + Oxygen + 0.701266 prot_D3YYZ0 -> 14,15-Epoxy-5,8,11-Eicosatrienoic Acid + Water + Nicotinamide Adenine Dinucleotide Phosphate | cytoplasm | - | Cyp3a57 | -
HMR 0954 | Arachidonate + Proton + Nicotinamide Adenine Dinucleotide Phosphate - Reduced + Oxygen + 0.112999 prot_D3Z7F1 -> 14,15-Epoxy-5,8,11-Eicosatrienoic Acid + Water + Nicotinamide Adenine Dinucleotide Phosphate | cytoplasm | - | Cyp2s1 | -
HMR 0954 | Arachidonate + Proton + Nicotinamide Adenine Dinucleotide Phosphate - Reduced + Oxygen + 4.29393 prot_B2RY43 -> 14,15-Epoxy-5,8,11-Eicosatrienoic Acid + Water + Nicotinamide Adenine Dinucleotide Phosphate | cytoplasm | - | Cyp4f40 | -
HMR 0954 | Arachidonate + Proton + Nicotinamide Adenine Dinucleotide Phosphate - Reduced + Oxygen + 0.105531 prot_A0A3Q4EC89 -> 14,15-Epoxy-5,8,11-Eicosatrienoic Acid + Water + Nicotinamide Adenine Dinucleotide Phosphate | cytoplasm | - | Cyp4f14 | -
HMR 0954 | Arachidonate + Proton + Nicotinamide Adenine Dinucleotide Phosphate - Reduced + Oxygen + 3.29141 prot_Q6A152 -> 14,15-Epoxy-5,8,11-Eicosatrienoic Acid + Water + Nicotinamide Adenine Dinucleotide Phosphate | cytoplasm | - | Cyp4x1 | -
HMR 0954 | Arachidonate + Proton + Nicotinamide Adenine Dinucleotide Phosphate - Reduced + Oxygen + 11.7409 prot_Q8VCA4 -> 14,15-Epoxy-5,8,11-Eicosatrienoic Acid + Water + Nicotinamide Adenine Dinucleotide Phosphate | cytoplasm | - | Cyp4f15 | -
HMR 0954 | Arachidonate + Proton + Nicotinamide Adenine Dinucleotide Phosphate - Reduced + Oxygen + 0.179346 prot_Q3UEN8 -> 14,15-Epoxy-5,8,11-Eicosatrienoic Acid + Water + Nicotinamide Adenine Dinucleotide Phosphate | cytoplasm | - | Cyp3a11 | -
HMR 0954 | Arachidonate + Proton + Nicotinamide Adenine Dinucleotide Phosphate - Reduced + Oxygen + 0.129071 prot_G3X8Q9 -> 14,15-Epoxy-5,8,11-Eicosatrienoic Acid + Water + Nicotinamide Adenine Dinucleotide Phosphate | cytoplasm | - | Cyp2b10 | -
HMR 0954 | Arachidonate + Proton + Nicotinamide Adenine Dinucleotide Phosphate - Reduced + Oxygen + 7.25081 prot_P33267 -> 14,15-Epoxy-5,8,11-Eicosatrienoic Acid + Water + Nicotinamide Adenine Dinucleotide Phosphate | cytoplasm | - | Cyp2f2 | -
HMR 0954 | Arachidonate + Proton + Nicotinamide Adenine Dinucleotide Phosphate - Reduced + Oxygen + 0.128863 prot_P15392 -> 14,15-Epoxy-5,8,11-Eicosatrienoic Acid + Water + Nicotinamide Adenine Dinucleotide Phosphate | cytoplasm | - | Cyp2a4 | -
HMR 0954 | Arachidonate + Proton + Nicotinamide Adenine Dinucleotide Phosphate - Reduced + Oxygen + 0.0342229 prot_F7B9W9 -> 14,15-Epoxy-5,8,11-Eicosatrienoic Acid + Water + Nicotinamide Adenine Dinucleotide Phosphate | cytoplasm | - | Cyp2a5 | -
HMR 0954 | Arachidonate + Proton + Nicotinamide Adenine Dinucleotide Phosphate - Reduced + Oxygen + 0.131597 prot_Q9JMA7 -> 14,15-Epoxy-5,8,11-Eicosatrienoic Acid + Water + Nicotinamide Adenine Dinucleotide Phosphate | cytoplasm | - | Cyp3a41a | -
HMR 0954 | Arachidonate + Proton + Nicotinamide Adenine Dinucleotide Phosphate - Reduced + Oxygen + 1.11748 prot_Q9EQW4 -> 14,15-Epoxy-5,8,11-Eicosatrienoic Acid + Water + Nicotinamide Adenine Dinucleotide Phosphate | cytoplasm | - | Cyp3a44 | -
HMR 0954 | Arachidonate + Proton + Nicotinamide Adenine Dinucleotide Phosphate - Reduced + Oxygen + 0.209243 prot_Q2KHL4 -> 14,15-Epoxy-5,8,11-Eicosatrienoic Acid + Water + Nicotinamide Adenine Dinucleotide Phosphate | cytoplasm | - | Cyp3a16 | -
HMR 0954 | Arachidonate + Proton + Nicotinamide Adenine Dinucleotide Phosphate - Reduced + Oxygen + 0.127306 prot_Q9D816 -> 14,15-Epoxy-5,8,11-Eicosatrienoic Acid + Water + Nicotinamide Adenine Dinucleotide Phosphate | cytoplasm | - | Cyp2c55 | -
HMR 0954 | Arachidonate + Proton + Nicotinamide Adenine Dinucleotide Phosphate - Reduced + Oxygen + 0.113145 prot_A0A1B0GSV7 -> 14,15-Epoxy-5,8,11-Eicosatrienoic Acid + Water + Nicotinamide Adenine Dinucleotide Phosphate | cytoplasm | - | Cyp2e1 | -
HMR 0954 | Arachidonate + Proton + Nicotinamide Adenine Dinucleotide Phosphate - Reduced + Oxygen + 0.131155 prot_O54750 -> 14,15-Epoxy-5,8,11-Eicosatrienoic Acid + Water + Nicotinamide Adenine Dinucleotide Phosphate | cytoplasm | - | Cyp2j6 | -
RE2563 | 2-Arachidonoylglycerol + Water + 0.912804 prot_standard -> Arachidonate + Glycerol + Proton | cytoplasm | - | - | -
RE2563 (reversible) | Arachidonate + Glycerol + Proton + 0.912804 prot_standard -> 2-Arachidonoylglycerol + Water | cytoplasm | - | - | -
Unspecific Monooxygenase | Arachidonate + Flavin Adenine Dinucleotide Reduced + Oxygen + 0.912804 prot_standard -> 5,6-Epoxy-8,11,14-eicosatrienoic Acid + Flavin Adenine Dinucleotide Oxidized + Water | cytoplasm | - | - | -
Unspecific Monooxygenase | Arachidonate + Flavin Adenine Dinucleotide Reduced + Oxygen + 0.912804 prot_standard -> 11,12-Epoxyeicosatrienoic Acid + Flavin Adenine Dinucleotide Oxidized + Water | cytoplasm | - | - | -
Unspecific Monooxygenase | Arachidonate + Flavin Adenine Dinucleotide Reduced + Oxygen + 0.912804 prot_standard -> 8,9-Epoxyeicosatrienoic Acid + Flavin Adenine Dinucleotide Oxidized + Water | cytoplasm | - | - | -
Unspecific Monooxygenase | Arachidonate + Flavin Adenine Dinucleotide Reduced + Oxygen + 0.912804 prot_standard -> 14,15-Epoxy-5,8,11-Eicosatrienoic Acid + Flavin Adenine Dinucleotide Oxidized + Water | cytoplasm | - | - | -
Arachidonate 5-Lipoxygenase | 15S-Hydroperoxyeicosatetraenoate + Oxygen + 0.912804 prot_standard -> 5(S),6(S)-Epoxy-15(S)-Hydroxy-7E,9E,11Z,13E-Eicosatetraenoic Acid Anion + Hydrogen Peroxide | cytoplasm | - | - | -
Arachidonate 12-Lipoxygenase | 15S-Hydroperoxyeicosatetraenoate + 0.617504 prot_A2CF85 -> 14,15-Dihete | cytoplasm | - | Alox12 | -
Arachidonate 12-Lipoxygenase (reversible) | 14,15-Dihete + 4.91323 prot_A2CF85 -> 15S-Hydroperoxyeicosatetraenoate | cytoplasm | - | Alox12 | -
Arachidonate 5-Lipoxygenase | 2 14,15-Dihete + Oxygen + 0.912804 prot_standard -> 2 Lipoxin B4 | cytoplasm | - | - | -

Subsystem: Arachidonic acid metabolism